# Aminoacyl-tRNA biosynthesis - Neisseria meningitidis 053442 (serogroup C)
KEGG pathway nmn00970
Organism: Neisseria meningitidis 053442 (serogroup C) (Prokaryotes > Bacteria > Betaproteobacteria > Neisseria)
Projected from a reference pathway through KEGG orthologs, so not all of it need apply to this organism.
Class: Genetic Information Processing > Translation

[Reactions]
L-Tyrosine => L-Tyrosyl-tRNA(Tyr). ATP + L-Tyrosine + tRNA(Tyr) <=> AMP + Diphosphate + L-Tyrosyl-tRNA(Tyr) (R02918, EC 6.1.1.1). Catalysed by tyrosyl-tRNA synthetase: tyrS (NMCC_0387).
L-Alanine => L-Alanyl-tRNA. ATP + L-Alanine + tRNA(Ala) <=> AMP + Diphosphate + L-Alanyl-tRNA (R03038, EC 6.1.1.7). Catalysed by alanyl-tRNA synthetase: alaS (NMCC_1505).
L-Arginine => L-Arginyl-tRNA(Arg). ATP + L-Arginine + tRNA(Arg) <=> AMP + Diphosphate + L-Arginyl-tRNA(Arg) (R03646, EC 6.1.1.19). Catalysed by arginyl-tRNA synthetase: argS (NMCC_1411).
L-Asparaginyl-tRNA(Asn) => L-Aspartyl-tRNA(Asn). L-Asparaginyl-tRNA(Asn) + L-Glutamate + Orthophosphate + ADP <=> L-Aspartyl-tRNA(Asn) + L-Glutamine + ATP + H2O (R04212, EC 6.3.5.6). Catalysed by aspartyl-tRNA(Asn)/glutamyl-tRNA(Gln) amidotransferase subunit A: gatA (NMCC_1267); aspartyl-tRNA(Asn)/glutamyl-tRNA(Gln) amidotransferase subunit B: gatB (NMCC_1269); aspartyl-tRNA(Asn)/glutamyl-tRNA(Gln) amidotransferase subunit C: gatC (NMCC_1266).
L-Cysteine => L-Cysteinyl-tRNA(Cys). ATP + L-Cysteine + tRNA(Cys) <=> AMP + Diphosphate + L-Cysteinyl-tRNA(Cys) (R03650, EC 6.1.1.16). Catalysed by cysteinyl-tRNA synthetase: cysS (NMCC_0102).
L-Glutamine => Glutaminyl-tRNA. ATP + L-Glutamine + tRNA(Gln) <=> AMP + Diphosphate + Glutaminyl-tRNA (R03652, EC 6.1.1.18). Catalysed by glutaminyl-tRNA synthetase: glnS (NMCC_1462).
Glutaminyl-tRNA => L-Glutamyl-tRNA(Gln). Glutaminyl-tRNA + L-Glutamate + Orthophosphate + ADP <=> L-Glutamyl-tRNA(Gln) + L-Glutamine + ATP + H2O (R03905, EC 6.3.5.7). Catalysed by aspartyl-tRNA(Asn)/glutamyl-tRNA(Gln) amidotransferase subunit A: gatA; aspartyl-tRNA(Asn)/glutamyl-tRNA(Gln) amidotransferase subunit B: gatB; aspartyl-tRNA(Asn)/glutamyl-tRNA(Gln) amidotransferase subunit C: gatC.
Glycine => Glycyl-tRNA(Gly). ATP + Glycine + tRNA(Gly) <=> AMP + Diphosphate + Glycyl-tRNA(Gly) (R03654, EC 6.1.1.14). Catalysed by glycyl-tRNA synthetase alpha chain: glyQ (NMCC_0286); glycyl-tRNA synthetase beta chain: glyS (NMCC_0288).
L-Histidine => L-Histidyl-tRNA(His). ATP + L-Histidine + tRNA(His) <=> AMP + Diphosphate + L-Histidyl-tRNA(His) (R03655, EC 6.1.1.21). Catalysed by histidyl-tRNA synthetase: hisS2 (NMCC_0812).
L-Isoleucine => L-Isoleucyl-tRNA(Ile). ATP + L-Isoleucine + tRNA(Ile) <=> AMP + Diphosphate + L-Isoleucyl-tRNA(Ile) (R03656, EC 6.1.1.5). Catalysed by isoleucyl-tRNA synthetase: ileS (NMCC_0389).
L-Leucine => L-Leucyl-tRNA. ATP + L-Leucine + tRNA(Leu) <=> AMP + Diphosphate + L-Leucyl-tRNA (R03657, EC 6.1.1.4). Catalysed by leucyl-tRNA synthetase: leuS (NMCC_0323).
L-Lysine => L-Lysyl-tRNA. ATP + L-Lysine + tRNA(Lys) <=> AMP + Diphosphate + L-Lysyl-tRNA (R03658, EC 6.1.1.6). Catalysed by lysyl-tRNA synthetase, class II: lysS (NMCC_1335).
L-Methionine => L-Methionyl-tRNA. ATP + L-Methionine + tRNA(Met) <=> AMP + Diphosphate + L-Methionyl-tRNA (R03659, EC 6.1.1.10). Catalysed by methionyl-tRNA synthetase: metG (NMCC_0031).
L-Methionyl-tRNA + 10-Formyltetrahydrofolate <=> Tetrahydrofolate + N-Formylmethionyl-tRNA (R03940, EC 2.1.2.9). Catalysed by methionyl-tRNA formyltransferase: fmt (NMCC_2038).
L-Phenylalanine => L-Phenylalanyl-tRNA(Phe). ATP + L-Phenylalanine + tRNA(Phe) <=> AMP + Diphosphate + L-Phenylalanyl-tRNA(Phe) (R03660, EC 6.1.1.20). Catalysed by phenylalanyl-tRNA synthetase alpha chain: pheS (NMCC_0684); phenylalanyl-tRNA synthetase beta chain: pheT (NMCC_0687).
L-Proline => L-Prolyl-tRNA(Pro). ATP + L-Proline + tRNA(Pro) <=> AMP + Diphosphate + L-Prolyl-tRNA(Pro) (R03661, EC 6.1.1.15). Catalysed by prolyl-tRNA synthetase: proS (NMCC_1252).
L-Serine => L-Seryl-tRNA(Ser). ATP + L-Serine + tRNA(Ser) <=> AMP + Diphosphate + L-Seryl-tRNA(Ser) (R03662, EC 6.1.1.11). Catalysed by seryl-tRNA synthetase: serS (NMCC_1597).
L-Threonine => L-Threonyl-tRNA(Thr). ATP + L-Threonine + tRNA(Thr) <=> AMP + Diphosphate + L-Threonyl-tRNA(Thr) (R03663, EC 6.1.1.3). Catalysed by threonyl-tRNA synthetase: thrS (NMCC_0680).
L-Tryptophan => L-Tryptophanyl-tRNA(Trp). ATP + L-Tryptophan + tRNA(Trp) <=> AMP + Diphosphate + L-Tryptophanyl-tRNA(Trp) (R03664, EC 6.1.1.2). Catalysed by tryptophanyl-tRNA synthetase: trpS (NMCC_1383).
L-Valine => L-Valyl-tRNA(Val). ATP + L-Valine + tRNA(Val) <=> AMP + Diphosphate + L-Valyl-tRNA(Val) (R03665, EC 6.1.1.9). Catalysed by valyl-tRNA synthetase: valS (NMCC_1978).
L-Aspartate => L-Aspartyl-tRNA(Asp). tRNA(Asp) + L-Aspartate + ATP <=> L-Aspartyl-tRNA(Asp) + Diphosphate + AMP (R05577, EC 6.1.1.12). Catalysed by aspartyl-tRNA synthetase: aspS (NMCC_1676).
L-Glutamate => L-Glutamyl-tRNA(Glu). tRNA(Glu) + L-Glutamate + ATP <=> L-Glutamyl-tRNA(Glu) + Diphosphate + AMP (R05578, EC 6.1.1.17). Catalysed by glutamyl-tRNA synthetase: gltX (NMCC_0003).
L-Serine => L-Seryl-tRNA(Sec). ATP + L-Serine + tRNA(Sec) <=> AMP + Diphosphate + L-Seryl-tRNA(Sec) (R08218, EC 6.1.1.11). Catalysed by seryl-tRNA synthetase: serS.

[Other genes on the map]
NMCC_1493: tRNA Cys [K14222]
NMCC_0110: tRNA His [K14226]
NMCC_0059: tRNA-Ile [K14227]
NMCC_1736: tRNA-Met [K14230]
NMCC_1785: tRNA Phe [K14231]
NMCC_2020: tRNA Trp [K14235]
NMCC_2024: tRNA Tyr [K14236]
